# Nucleotide metabolism - Klebsiella huaxiensis
KEGG pathway klw01232
Organism: Klebsiella huaxiensis (Prokaryotes > Bacteria > Enterobacteria > Klebsiella)
The steps and any description are KEGG's general ones. This genome's genes are matched to them by orthology.
Class: Pathway map

[Deoxyribonucleotide biosynthesis, ADP/GDP/CDP/UDP => dATP/dGTP/dCTP/dUTP (module M00053, complete in this genome)]
Step 1: ADP => dADP. dADP + Thioredoxin disulfide + H2O <=> Thioredoxin + ADP (R02017, EC 1.17.4.1). Catalysed by ribonucleoside-diphosphate reductase alpha chain: nrdE (DA718_06610), DA718_08690; ribonucleoside-diphosphate reductase beta chain: nrdF (DA718_06605), DA718_08685.
Step 2: dADP <=> dATP. ATP + dADP <=> ADP + dATP (R01137, EC 2.7.4.6). Catalysed by nucleoside-diphosphate kinase: DA718_07500.
Step 3: New starting compound: GDP => dGDP. dGDP + Thioredoxin disulfide + H2O <=> GDP + Thioredoxin (R02019, EC 1.17.4.1). Catalysed by ribonucleoside-diphosphate reductase alpha chain: nrdE, DA718_08690; ribonucleoside-diphosphate reductase beta chain: nrdF, DA718_08685.
Step 4: dGDP <=> dGTP. ATP + dGDP <=> ADP + dGTP (R01857, EC 2.7.4.6). Catalysed by nucleoside-diphosphate kinase: DA718_07500.
Step 5: New starting compound: CDP => dCDP. dCDP + Thioredoxin disulfide + H2O <=> Thioredoxin + CDP (R02024, EC 1.17.4.1). Catalysed by ribonucleoside-diphosphate reductase alpha chain: nrdE, DA718_08690; ribonucleoside-diphosphate reductase beta chain: nrdF, DA718_08685.
Step 6: dCDP <=> dCTP. ATP + dCDP <=> ADP + dCTP (R02326, EC 2.7.4.6). Catalysed by nucleoside-diphosphate kinase: DA718_07500.
Step 7: New starting compound: UDP <=> dUDP. dUDP + Thioredoxin disulfide + H2O <=> Thioredoxin + UDP (R02018, EC 1.17.4.1). Catalysed by ribonucleoside-diphosphate reductase alpha chain: nrdE, DA718_08690; ribonucleoside-diphosphate reductase beta chain: nrdF, DA718_08685.
Step 8: dUDP <=> dUTP. ATP + dUDP <=> ADP + dUTP (R02331, EC 2.7.4.6). Catalysed by nucleoside-diphosphate kinase: DA718_07500.

[Pyrimidine deoxyribonucleotide biosynthesis, UDP => dTTP (module M00938, complete in this genome)]
Step 1: UDP <=> dUDP. Reaction R02018 (nrdE, DA718_08690, nrdF, DA718_08685), as in step 7 of module M00053.
Step 2: dUDP <=> dUTP. Reaction R02331 (DA718_07500), as in step 8 of module M00053.
Step 3: dUTP => dUMP. dUTP + H2O <=> dUMP + Diphosphate (R02100, EC 3.6.1.23). Catalysed by dUTP diphosphatase: DA718_00755.
Step 4: dUMP => dTMP. dUMP + 5,10-Methylenetetrahydrofolate <=> Dihydrofolate + dTMP (R02101, EC 2.1.1.45). Catalysed by thymidylate synthase: DA718_05295.
Step 5: dTMP => dTDP. ATP + dTMP <=> ADP + dTDP (R02094, EC 2.7.4.9). Catalysed by dTMP kinase: DA718_17195.
Step 6: dTDP <=> dTTP. ATP + dTDP <=> ADP + dTTP (R02093, EC 2.7.4.6). Catalysed by nucleoside-diphosphate kinase: DA718_07500.

[Guanine ribonucleotide biosynthesis, IMP => GDP,GTP (module M00050, complete in this genome)]
Step 1: IMP => Xanthosine 5'-phosphate. IMP + NAD+ + H2O <=> Xanthosine 5'-phosphate + NADH + H+ (R01130, EC 1.1.1.205). Catalysed by IMP dehydrogenase: guaB (DA718_07560).
Step 2: Xanthosine 5'-phosphate => GMP. ATP + Xanthosine 5'-phosphate + Ammonia <=> AMP + Diphosphate + GMP (R01230, EC 6.3.5.2). Catalysed by GMP synthase (glutamine-hydrolysing): guaA (DA718_07565), DA718_07895, DA718_14240. Alternatively: ATP + Xanthosine 5'-phosphate + L-Glutamine + H2O <=> AMP + Diphosphate + GMP + L-Glutamate (R01231, EC 6.3.5.2). Catalysed by GMP synthase (glutamine-hydrolysing): guaA, DA718_07895, DA718_14240.
Step 3: GMP <=> GDP. ATP + GMP <=> ADP + GDP (R00332, EC 2.7.4.8). Catalysed by guanylate kinase: DA718_00705.
Step 4: GDP <=> GTP. ATP + GDP <=> ADP + GTP (R00330, EC 2.7.4.6). Catalysed by nucleoside-diphosphate kinase: DA718_07500.

[Pyrimidine ribonucleotide biosynthesis, UMP => UDP/UTP,CDP/CTP (module M00052, complete in this genome)]
Step 1: UMP <=> UDP. ATP + UMP <=> ADP + UDP (R00158, EC 2.7.4.22). Catalysed by uridylate kinase: DA718_23285.
Step 2: UDP <=> UTP. ATP + UDP <=> ADP + UTP (R00156, EC 2.7.4.6). Catalysed by nucleoside-diphosphate kinase: DA718_07500.
Step 3: UTP => CTP. ATP + UTP + Ammonia <=> ADP + Orthophosphate + CTP (R00571, EC 6.3.4.2). Catalysed by CTP synthase: pyrG (DA718_05790). Alternatively: ATP + UTP + L-Glutamine + H2O <=> ADP + Orthophosphate + CTP + L-Glutamate (R00573, EC 6.3.4.2). Catalysed by CTP synthase: pyrG.
Step 4: CTP <=> CDP. ATP + CDP <=> ADP + CTP (R00570, EC 2.7.4.6). Catalysed by nucleoside-diphosphate kinase: DA718_07500.

[Adenine ribonucleotide degradation, AMP => Urate (module M00958, complete in this genome)]
Step 1: AMP => IMP. Reaction R00181. No gene is listed for this step.
Step 2: IMP => Inosine. IMP + H2O <=> Inosine + Orthophosphate (R01126, EC 3.1.3.5, 3.1.3.-). Catalysed by 5'-nucleotidase: DA718_19950; 5'/3'-nucleotidase: surE (DA718_05945), surE (DA718_25145); 5'-nucleotidase / UDP-sugar diphosphatase: DA718_21780; GMP/IMP 5'-nucleotidase: DA718_02200.
Step 3: From the substrate of step 1: AMP => Adenosine. AMP + H2O <=> Adenosine + Orthophosphate (R00183, EC 3.1.3.5). Catalysed by 5'-nucleotidase: DA718_19950; 5'/3'-nucleotidase: surE; 5'-nucleotidase / UDP-sugar diphosphatase: DA718_21780.
Step 4: Adenosine => Inosine. Adenosine + H2O <=> Inosine + Ammonia (R01560, EC 3.5.4.4). Catalysed by adenosine deaminase: DA718_13120, add (DA718_20395); purine-nucleoside/S-methyl-5'-thioadenosine phosphorylase / adenosine deaminase: pgeF (DA718_07110), DA718_12120.
Step 5: Inosine <=> Hypoxanthine. Inosine + Orthophosphate <=> Hypoxanthine + alpha-D-Ribose 1-phosphate (R01863, EC 2.4.2.1). Catalysed by purine-nucleoside phosphorylase: xapA (DA718_07975); purine-nucleoside phosphorylase: deoD (DA718_24480); purine-nucleoside/S-methyl-5'-thioadenosine phosphorylase / adenosine deaminase: pgeF, DA718_12120; purine/pyrimidine-nucleoside phosphorylase: ppnP (DA718_22450).
Step 6: Hypoxanthine => Xanthine. Hypoxanthine + NAD+ + H2O <=> Xanthine + NADH + H+ (R01768, EC 1.17.1.4). Catalysed by xanthine dehydrogenase molybdenum-binding subunit: xdhA (DA718_04900); xanthine dehydrogenase FAD-binding subunit: xdhB (DA718_04895); xanthine dehydrogenase iron-sulfur-binding subunit: xdhC (DA718_04890).
Step 7: Xanthine => Urate. Xanthine + NAD+ + H2O <=> Urate + NADH + H+ (R02103, EC 1.17.1.4). Catalysed by xanthine dehydrogenase molybdenum-binding subunit: xdhA; xanthine dehydrogenase FAD-binding subunit: xdhB; xanthine dehydrogenase iron-sulfur-binding subunit: xdhC.

[Adenine ribonucleotide biosynthesis, IMP => ADP,ATP (module M00049, complete in this genome)]
Step 1: IMP => N6-(1,2-Dicarboxyethyl)-AMP. GTP + IMP + L-Aspartate <=> GDP + Orthophosphate + N6-(1,2-Dicarboxyethyl)-AMP (R01135, EC 6.3.4.4). Catalysed by adenylosuccinate synthase: DA718_26355.
Step 2: N6-(1,2-Dicarboxyethyl)-AMP => AMP. N6-(1,2-Dicarboxyethyl)-AMP <=> Fumarate + AMP (R01083, EC 4.3.2.2). Catalysed by adenylosuccinate lyase: DA718_16960.
Step 3: AMP <=> ADP. ATP + AMP <=> 2 ADP (R00127, EC 2.7.4.3). Catalysed by adenylate kinase: DA718_21825.
Step 4: ADP <=> ATP. ATP + NDP <=> ADP + Nucleoside triphosphate (R00331, EC 2.7.4.6). Catalysed by nucleoside-diphosphate kinase: DA718_07500.

[Guanine ribonucleotide degradation, GMP => Urate (module M00959, complete in this genome)]
Step 1: GMP => Guanosine. GMP + H2O <=> Guanosine + Orthophosphate (R01227, EC 3.1.3.5, 3.1.3.-). Catalysed by 5'-nucleotidase: DA718_19950; 5'/3'-nucleotidase: surE; 5'-nucleotidase / UDP-sugar diphosphatase: DA718_21780; GMP/IMP 5'-nucleotidase: DA718_02200.
Step 2: Guanosine <=> Guanine. Guanosine + Orthophosphate <=> Guanine + alpha-D-Ribose 1-phosphate (R02147, EC 2.4.2.1). Catalysed by purine-nucleoside phosphorylase: xapA; purine-nucleoside phosphorylase: deoD; purine-nucleoside/S-methyl-5'-thioadenosine phosphorylase / adenosine deaminase: pgeF, DA718_12120; purine/pyrimidine-nucleoside phosphorylase: ppnP.
Step 3: Guanine => Xanthine. Guanine + H2O <=> Xanthine + Ammonia (R01676, EC 3.5.4.3). Catalysed by guanine deaminase: guaD (DA718_04815), guaD (DA718_17855).
Step 4: Xanthine => Urate. Reaction R02103 (xdhA, xdhB, xdhC), as in step 7 of module M00958.

[Further reactions]
AMP => Adenine. AMP + H2O <=> Adenine + D-Ribose 5-phosphate (R00182, EC 3.2.2.4). Catalysed by AMP nucleosidase: DA718_10445; pyrimidine/purine-5'-nucleotide nucleosidase: DA718_05710.
Adenine <=> AMP. AMP + Diphosphate <=> Adenine + 5-Phospho-alpha-D-ribose 1-diphosphate (R00190, EC 2.4.2.7). Catalysed by adenine phosphoribosyltransferase: DA718_21850.
Adenine => Hypoxanthine. Adenine + H2O <=> Hypoxanthine + Ammonia (R01244, EC 3.5.4.2). Catalysed by adenine deaminase: DA718_09325, DA718_19150.
Hypoxanthine => IMP. IMP + Diphosphate <=> Hypoxanthine + 5-Phospho-alpha-D-ribose 1-diphosphate (R01132, EC 2.4.2.8). Catalysed by hypoxanthine phosphoribosyltransferase: DA718_23565.
GMP => IMP. IMP + Ammonia + NADP+ <=> GMP + NADPH + H+ (R01134, EC 1.7.1.7). Catalysed by GMP reductase: DA718_23715.
dGTP => Deoxyguanosine. dGTP + H2O <=> Deoxyguanosine + Triphosphate (R01856, EC 3.1.5.1). Catalysed by dGTPase: DA718_23330.
dGMP => Deoxyguanosine. dGMP + H2O <=> Deoxyguanosine + Orthophosphate (R01968, EC 3.1.3.5, 3.1.3.89). Catalysed by 5'-nucleotidase: DA718_19950; 5'/3'-nucleotidase: surE; 5'-deoxynucleotidase: DA718_08425; 5'-nucleotidase / UDP-sugar diphosphatase: DA718_21780.
Deoxyguanosine <=> Guanine. Deoxyguanosine + Orthophosphate <=> Guanine + 2-Deoxy-D-ribose 1-phosphate (R01969, EC 2.4.2.1). Catalysed by purine-nucleoside phosphorylase: xapA; purine-nucleoside phosphorylase: deoD.
Guanine => GMP. GMP + Diphosphate <=> Guanine + 5-Phospho-alpha-D-ribose 1-diphosphate (R01229, EC 2.4.2.22, 2.4.2.8). Catalysed by hypoxanthine phosphoribosyltransferase: DA718_23565; xanthine phosphoribosyltransferase: DA718_22940.
dGMP <=> dGDP. ATP + dGMP <=> ADP + dGDP (R02090, EC 2.7.4.8). Catalysed by guanylate kinase: DA718_00705.
CMP => Cytosine. CMP + H2O <=> Cytosine + D-Ribose 5-phosphate (R00510, EC 3.2.2.10). Catalysed by pyrimidine/purine-5'-nucleotide nucleosidase: DA718_05710.
Cytosine => Uracil. Cytosine + H2O <=> Uracil + Ammonia (R00974, EC 3.5.4.1). Catalysed by cytosine/creatinine deaminase: codA (DA718_02350), codA (DA718_20285).
Uracil => UMP. UMP + Diphosphate <=> Uracil + 5-Phospho-alpha-D-ribose 1-diphosphate (R00966, EC 2.4.2.9). Catalysed by uracil phosphoribosyltransferase: DA718_07620.
UMP => Uridine. UMP + H2O <=> Uridine + Orthophosphate (R00963, EC 3.1.3.5, 3.1.3.-). Catalysed by 5'-nucleotidase: DA718_19950; 5'/3'-nucleotidase: surE; pyrimidine 5'-nucleotidase: DA718_24530; 5'-nucleotidase / UDP-sugar diphosphatase: DA718_21780.
Uridine => UMP. ATP + Uridine <=> ADP + UMP (R00964, EC 2.7.1.48). Catalysed by uridine kinase: DA718_09695.
UMP => Uracil. UMP + H2O <=> Uracil + D-Ribose 5-phosphate (R12955, EC 3.2.2.10). Catalysed by pyrimidine/purine-5'-nucleotide nucleosidase: DA718_05710.
Uridine => UMP. GTP + Uridine <=> GDP + UMP (R00968, EC 2.7.1.48). Catalysed by uridine kinase: DA718_09695.
Uridine => Uracil. Uridine + H2O <=> Uracil + D-Ribose (R01080, EC 3.2.2.8). Catalysed by pyrimidine-specific ribonucleoside hydrolase: rihA (DA718_15140); ribosylpyrimidine nucleosidase: DA718_08895; non-specific riboncleoside hydrolase: rihC (DA718_24235).
Uridine <=> Uracil. Uridine + Orthophosphate <=> Uracil + alpha-D-Ribose 1-phosphate (R01876, EC 2.4.2.2, 2.4.2.3). Catalysed by uridine phosphorylase: DA718_28095, DA718_28500; purine/pyrimidine-nucleoside phosphorylase: ppnP.
CMP => Cytidine. CMP + H2O <=> Cytidine + Orthophosphate (R00511, EC 3.1.3.5, 3.1.3.-). Catalysed by 5'-nucleotidase: DA718_19950; 5'/3'-nucleotidase: surE; pyrimidine 5'-nucleotidase: DA718_24530; 5'-nucleotidase / UDP-sugar diphosphatase: DA718_21780.
Cytidine => CMP. ATP + Cytidine <=> ADP + CMP (R00513, EC 2.7.1.48). Catalysed by uridine kinase: DA718_09695.
CMP <=> CDP. ATP + CMP <=> ADP + CDP (R00512, EC 2.7.4.25). Catalysed by CMP/dCMP kinase: DA718_18565.
Cytidine => CMP. GTP + Cytidine <=> GDP + CMP (R00517, EC 2.7.1.48). Catalysed by uridine kinase: DA718_09695.
Cytidine => Uridine. Cytidine + H2O <=> Uridine + Ammonia (R01878, EC 3.5.4.5). Catalysed by cytidine deaminase: DA718_09105.
Cytidine => Cytosine. Cytidine + H2O <=> Cytosine + D-Ribose (R02137, EC 3.2.2.8). Catalysed by pyrimidine-specific ribonucleoside hydrolase: rihA; ribosylpyrimidine nucleosidase: DA718_08895; non-specific riboncleoside hydrolase: rihC.
Cytidine <=> Cytosine. Cytidine + Orthophosphate <=> Cytosine + alpha-D-Ribose 1-phosphate (R02296, EC 2.4.2.2). Catalysed by purine/pyrimidine-nucleoside phosphorylase: ppnP.
dCTP => dCMP. dCTP + H2O <=> dCMP + Diphosphate (R01668, EC 3.6.1.65). Catalysed by (d)CTP diphosphatase: DA718_16540.
dUMP => dUDP. ATP + dUMP <=> ADP + dUDP (R02098, EC 2.7.4.9). Catalysed by dTMP kinase: DA718_17195.
dUMP => Deoxyuridine. dUMP + H2O <=> Deoxyuridine + Orthophosphate (R02102, EC 3.1.3.5, 3.1.3.89, 3.1.3.-). Catalysed by 5'-nucleotidase: DA718_19950; 5'/3'-nucleotidase: surE; 5'-deoxynucleotidase: DA718_08425; pyrimidine 5'-nucleotidase: DA718_24530; 5'-nucleotidase / UDP-sugar diphosphatase: DA718_21780.
Deoxyuridine => dUMP. ATP + Deoxyuridine <=> ADP + dUMP (R02099, EC 2.7.1.21). Catalysed by thymidine kinase: DA718_11750.
dCMP => Deoxycytidine. dCMP + H2O <=> Deoxycytidine + Orthophosphate (R01664, EC 3.1.3.5, 3.1.3.89, 3.1.3.-). Catalysed by 5'-nucleotidase: DA718_19950; 5'/3'-nucleotidase: surE; 5'-deoxynucleotidase: DA718_08425; pyrimidine 5'-nucleotidase: DA718_24530; 5'-nucleotidase / UDP-sugar diphosphatase: DA718_21780.
dCMP <=> dCDP. ATP + dCMP <=> ADP + dCDP (R01665, EC 2.7.4.25). Catalysed by CMP/dCMP kinase: DA718_18565.
Deoxycytidine => Deoxyuridine. Deoxycytidine + H2O <=> Deoxyuridine + Ammonia (R02485, EC 3.5.4.5). Catalysed by cytidine deaminase: DA718_09105.
dCTP => dUTP. dCTP + H2O <=> dUTP + Ammonia (R02325, EC 3.5.4.13). Catalysed by dCTP deaminase: DA718_09700.
dTMP => Thymidine. dTMP + H2O <=> Thymidine + Orthophosphate (R01569, EC 3.1.3.5, 3.1.3.89, 3.1.3.-). Catalysed by 5'-nucleotidase: DA718_19950; 5'/3'-nucleotidase: surE; 5'-deoxynucleotidase: DA718_08425; pyrimidine 5'-nucleotidase: DA718_24530; 5'-nucleotidase / UDP-sugar diphosphatase: DA718_21780.
Thymidine => dTMP. ATP + Thymidine <=> ADP + dTMP (R01567, EC 2.7.1.21). Catalysed by thymidine kinase: DA718_11750.
dTMP => Thymine. dTMP + H2O <=> Thymine + 2-Deoxy-D-ribose 1-phosphate (R12956, EC 3.2.2.10). Catalysed by pyrimidine/purine-5'-nucleotide nucleosidase: DA718_05710.
Thymidine <=> Thymine. Thymidine + Orthophosphate <=> Thymine + 2-Deoxy-D-ribose 1-phosphate (R01570, EC 2.4.2.2, 2.4.2.4). Catalysed by thymidine phosphorylase: deoA (DA718_24490), deoA (DA718_25360); purine/pyrimidine-nucleoside phosphorylase: ppnP.
dTTP => dTMP. dTTP + H2O <=> dTMP + Diphosphate (R11323, EC 3.6.1.9, 3.6.1.-). Catalysed by nucleoside triphosphate diphosphatase: DA718_05785; nucleoside triphosphate pyrophosphatase: DA718_02860.
Inosine <=> IMP. ATP + Inosine <=> ADP + IMP (R01131, EC 2.7.1.73). Catalysed by inosine kinase: DA718_21815.
Adenosine <=> Adenine. Adenosine + Orthophosphate <=> Adenine + alpha-D-Ribose 1-phosphate (R01561, EC 2.4.2.1). Catalysed by purine-nucleoside phosphorylase: xapA; purine-nucleoside phosphorylase: deoD; purine-nucleoside/S-methyl-5'-thioadenosine phosphorylase / adenosine deaminase: pgeF, DA718_12120; purine/pyrimidine-nucleoside phosphorylase: ppnP.
Xanthine => Xanthosine 5'-phosphate. Xanthosine 5'-phosphate + Diphosphate <=> Xanthine + 5-Phospho-alpha-D-ribose 1-diphosphate (R02142, EC 2.4.2.22, 2.4.2.8). Catalysed by hypoxanthine phosphoribosyltransferase: DA718_23565; xanthine phosphoribosyltransferase: DA718_22940.
Xanthosine 5'-phosphate => Xanthosine. Xanthosine 5'-phosphate + H2O <=> Xanthosine + Orthophosphate (R02719, EC 3.1.3.5). Catalysed by 5'-nucleotidase: DA718_19950; 5'/3'-nucleotidase: surE; 5'-nucleotidase / UDP-sugar diphosphatase: DA718_21780.
Xanthosine <=> Xanthine. Xanthosine + Orthophosphate <=> Xanthine + alpha-D-Ribose 1-phosphate (R02297, EC 2.4.2.1). Catalysed by purine-nucleoside phosphorylase: xapA; purine-nucleoside phosphorylase: deoD; purine/pyrimidine-nucleoside phosphorylase: ppnP.
ATP => AMP. ATP + H2O <=> AMP + Diphosphate (R00087, EC 3.6.1.9). Catalysed by nucleoside triphosphate diphosphatase: DA718_05785.
ATP => dATP. ATP + Formate <=> dATP + CO2 + H2O (R11634, EC 1.1.98.6). Catalysed by ribonucleoside-triphosphate reductase (formate): nrdD (DA718_25825).
GTP => GMP. GTP + H2O <=> GMP + Diphosphate (R00426, EC 3.6.1.9). Catalysed by nucleoside triphosphate diphosphatase: DA718_05785.
GTP => dGTP. GTP + Formate <=> dGTP + CO2 + H2O (R11633, EC 1.1.98.6). Catalysed by ribonucleoside-triphosphate reductase (formate): nrdD.
UTP => UMP. UTP + H2O <=> UMP + Diphosphate (R00662, EC 3.6.1.9, 3.6.1.-). Catalysed by nucleoside triphosphate diphosphatase: DA718_05785; nucleoside triphosphate pyrophosphatase: DA718_02860; UTP pyrophosphatase: DA718_03655.
UTP => dUTP. UTP + Formate <=> dUTP + CO2 + H2O (R11635, EC 1.1.98.6). Catalysed by ribonucleoside-triphosphate reductase (formate): nrdD.
CTP => CMP. CTP + H2O <=> CMP + Diphosphate (R00515, EC 3.6.1.65, 3.6.1.9, 3.6.1.-). Catalysed by nucleoside triphosphate diphosphatase: DA718_05785; nucleoside triphosphate pyrophosphatase: DA718_02860; (d)CTP diphosphatase: DA718_16540.
CTP => dCTP. CTP + Formate <=> dCTP + CO2 + H2O (R11636, EC 1.1.98.6). Catalysed by ribonucleoside-triphosphate reductase (formate): nrdD.
Guanosine <=> GMP. ATP + Guanosine <=> ADP + GMP (R01228, EC 2.7.1.73). Catalysed by inosine kinase: DA718_21815.
XTP => Xanthosine 5'-phosphate. XTP + H2O <=> Xanthosine 5'-phosphate + Diphosphate (R02720, EC 3.6.1.66). Catalysed by XTP/dITP diphosphohydrolase: DA718_04410.
dIDP <=> dITP. ATP + dIDP <=> ADP + dITP (R03530, EC 2.7.4.6). Catalysed by nucleoside-diphosphate kinase: DA718_07500.
dITP => 2'-Deoxyinosine 5'-phosphate. dITP + H2O <=> 2'-Deoxyinosine 5'-phosphate + Diphosphate (R03531, EC 3.6.1.66). Catalysed by XTP/dITP diphosphohydrolase: DA718_04410.
2'-Deoxyinosine 5'-phosphate => Deoxyinosine. 2'-Deoxyinosine 5'-phosphate + H2O <=> Deoxyinosine + Orthophosphate (R12958, EC 3.1.3.5, 3.1.3.89). Catalysed by 5'-nucleotidase: DA718_19950; 5'/3'-nucleotidase: surE; 5'-deoxynucleotidase: DA718_08425; 5'-nucleotidase / UDP-sugar diphosphatase: DA718_21780.
Deoxyinosine <=> Hypoxanthine. Deoxyinosine + Orthophosphate <=> Hypoxanthine + 2-Deoxy-D-ribose 1-phosphate (R02748, EC 2.4.2.1). Catalysed by purine-nucleoside phosphorylase: xapA; purine-nucleoside phosphorylase: deoD.
XTP => XDP. XTP + H2O <=> XDP + Orthophosphate (R12589, EC 3.6.1.73). Catalysed by inosine/xanthosine triphosphatase: yjjX (DA718_24430).
ITP => IDP. ITP + H2O <=> IDP + Orthophosphate (R00719, EC 3.6.1.73). Catalysed by inosine/xanthosine triphosphatase: yjjX.
IDP <=> ITP. ATP + IDP <=> ADP + ITP (R00722, EC 2.7.4.6). Catalysed by nucleoside-diphosphate kinase: DA718_07500.
dAMP <=> dADP. ATP + dAMP <=> ADP + dADP (R01547, EC 2.7.4.3). Catalysed by adenylate kinase: DA718_21825.
dAMP => Deoxyadenosine. dAMP + H2O <=> Deoxyadenosine + Orthophosphate (R02088, EC 3.1.3.5, 3.1.3.89). Catalysed by 5'-nucleotidase: DA718_19950; 5'/3'-nucleotidase: surE; 5'-deoxynucleotidase: DA718_08425; 5'-nucleotidase / UDP-sugar diphosphatase: DA718_21780.
Deoxyadenosine => Deoxyinosine. Deoxyadenosine + H2O <=> Deoxyinosine + Ammonia (R02556, EC 3.5.4.4). Catalysed by adenosine deaminase: DA718_13120, add.
Deoxyadenosine <=> Adenine. Deoxyadenosine + Orthophosphate <=> Adenine + 2-Deoxy-D-ribose 1-phosphate (R02557, EC 2.4.2.1). Catalysed by purine-nucleoside phosphorylase: xapA; purine-nucleoside phosphorylase: deoD.

[Modules complete in this genome]
Adenine ribonucleotide biosynthesis, IMP => ADP,ATP (M00049)
Guanine ribonucleotide biosynthesis, IMP => GDP,GTP (M00050)
Pyrimidine ribonucleotide biosynthesis, UMP => UDP/UTP,CDP/CTP (M00052)
Deoxyribonucleotide biosynthesis, ADP/GDP/CDP/UDP => dATP/dGTP/dCTP/dUTP (M00053)
Pyrimidine deoxyribonucleotide biosynthesis, UDP => dTTP (M00938)
Guanine ribonucleotide degradation, GMP => Urate (M00959)
Adenine ribonucleotide degradation, AMP => Urate (M00958)
